# De Novo Triacylglycerol Biosynthesis TG(22:0/20:4(8Z,11Z,14Z,17Z)/22:4(7Z,10Z,13Z,16Z)) (PW136030)

Organism: Mus musculus
Category: Metabolic
Propagated by homology from PW020873

## Summary
A triglyceride (TG, triacylglycerol, TAG, or triacylglyceride) is an ester derived from glycerol and three fatty acids. Triglycerides are the main constituents of body fat in humans and other animals, as well as vegetable fat. They are also present in the blood to enable the bidirectional transference of adipose fat and blood glucose from the liver, and are a major component of human skin oils. (Wikipedia) De novo biosynthesis of triglycerides is also known as the phosphatidic acid pathway, and it is mainly associated with the liver and adipose tissue. All membrane-localized enzymes are coloured dark green in the image. First, dihydroxyacetone phosphate (or glycerone phosphate) from glycolysis is used by the cytosolic enzyme glycerol-3-phosphate dehydrogenase [NAD(+)] to synthesize sn-glycerol 3-phosphate. Second, the mitochondrial outer membrane enzyme glycerol-3-phosphate acyltransferase esterifies an acyl-group to the sn-1 position of sn-glycerol 3-phosphate to form 1-acyl-sn-glycerol 3-phosphate (lysophosphatidic acid or LPA). The next three steps are localized to the endoplasmic reticulum membrane. The enzyme 1-acyl-sn-glycerol-3-phosphate acyltransferase converts LPA into phosphatidic acid (1,2-diacyl-sn-glycerol 3-phosphate) by esterifying an acyl-group to the sn-2 position of the glycerol backbone. Next, magnesium-dependent phosphatidate phosphatase catalyzes the conversion of phosphatidic acid into diacylglycerol. Last, the enzyme diacylglycerol O-acyltransferase synthesizes triacylglycerol from diacylglycerol and a fatty acyl-CoA.

## Reactions among these elements
1. Dihydroxyacetone phosphate + NADH => Glycerol 3-phosphate + NAD; catalysed by Glycerol-3-phosphate dehydrogenase [NAD(+)], cytoplasmic (Gpd1)
2. Docosanoyl-CoA + Glycerol 3-phosphate => Coenzyme A + LysoPA(22:0/0:0); catalysed by Glycerol-3-phosphate acyltransferase (Gpam)
3. LysoPA(22:0/0:0) + Eicosatetraenoyl-CoA => Coenzyme A + PA(22:0/20:4(8Z,11Z,14Z,17Z)); catalysed by 1-Acyl-sn-glycerol-3-phosphate acyltransferase
4. PA(22:0/20:4(8Z,11Z,14Z,17Z)) + Water => DG(22:0/20:4(8Z,11Z,14Z,17Z)/0:0) + Phosphate; catalysed by Phosphatidate phosphatase
5. DG(22:0/20:4(8Z,11Z,14Z,17Z)/0:0) + Adrenoyl-CoA => TG(22:0/20:4(8Z,11Z,14Z,17Z)/22:4(7Z,10Z,13Z,16Z)) + Coenzyme A; catalysed by Diacylglycerol O-acyltransferase

## Proteins
Glycerol-3-phosphate dehydrogenase [NAD(+)], cytoplasmic (Gpd1, P13707)

## Metabolites
Adrenoyl-CoA; Coenzyme A; DG(22:0/20:4(8Z,11Z,14Z,17Z)/0:0); Dihydroxyacetone phosphate; Docosanoyl-CoA; Eicosatetraenoyl-CoA; Glycerol 3-phosphate; Hydrogen Ion; LysoPA(22:0/0:0); NAD; NADH; PA(22:0/20:4(8Z,11Z,14Z,17Z)); Phosphate; TG(22:0/20:4(8Z,11Z,14Z,17Z)/22:4(7Z,10Z,13Z,16Z)); Water